One subsystem of Automatic model generated with PRIAM (SantosRAC/UNICAMP_RACSMaster), a genome-scale metabolic model of an organism or community that the file does not name: 9 reactions and 8 genes.
The model file names no subsystems; reactions are grouped by the subsystem or pathway that their identifiers have in BiGG, VMH, KEGG or MetaCyc, so a group may be only a fragment of its pathway.

1. rxn03458
   Sphingosine 1-phosphate <-> Hexadecenal + Ethanolamine phosphate  (UNK_COMP)
   Genes: evm_model_KI545858_1_139

2. beta-D-Galactosyl-1,4-beta-D-glucosylceramide galactohydrolase
   beta-D-Galactosyl-(1->4)-beta-D-glucosyl-(1<->1)-ceramide + H2O <-> D-Galactose + beta-D-Glucosyl-(1<->1)-ceramide  (UNK_COMP)
   Genes: evm_model_KI545884_1_243 or evm_model_KI545894_1_174

3. 3-sn-phosphatidate phosphohydrolase
   H2O + Sphingosine 1-phosphate -> Orthophosphate + Sphingosine  (UNK_COMP)
   Genes: evm_model_KI545855_1_41

4. N-Acylsphingosine amidohydrolase
   N-Acylsphingosine + H2O <-> Sphingosine + Fatty acid  (UNK_COMP)
   Genes: evm_model_KI545851_1_383

5. Acyl-CoA:sphingosine N-acyltransferase
   Sphingosine + Acyl-CoA -> CoA + N-Acylsphingosine  (UNK_COMP)
   Genes: evm_model_KI545852_1_165

6. Palmitoyl-CoA:L-serine C-palmitoyltransferase (decarboxylating)
   Palmitoyl-CoA + L-Serine <-> CoA + 3-Dehydrosphinganine + CO2  (UNK_COMP)
   Genes: evm_model_KI545851_1_527

7. Sphinganine:NADP+ 3-oxidoreductase
   NADP+ + Sphinganine <-> 3-Dehydrosphinganine + H+ + NADPH  (UNK_COMP)
   Genes: evm_model_KI545861_1_6

8. N-acylsphingosine amidohydrolase
   Dihydroceramide + H2O -> Fatty acid + Sphinganine  (UNK_COMP)
   Genes: evm_model_KI545851_1_383

9. acyl-CoA:sphingosine N-acyltransferase
   Acyl-CoA + Sphinganine <-> CoA + Dihydroceramide  (UNK_COMP)
   Genes: evm_model_KI545852_1_165

Genes: evm_model_KI545861_1_6, evm_model_KI545851_1_383, evm_model_KI545858_1_139, evm_model_KI545884_1_243, evm_model_KI545894_1_174, evm_model_KI545855_1_41, evm_model_KI545852_1_165, evm_model_KI545851_1_527

Subsystem: Sphingolipid metabolism